A KEGG organism pathway
Organism: Mycobacterium tuberculosis variant africanum (Prokaryotes > Bacteria > Actinomycetota > Mycobacterium)
The steps and any description are KEGG's general ones. This genome's genes are matched to them by orthology.

Genes
ppiA (MAF_00090): putative iron-regulated peptidyl-prolyl cis-trans isomerase A PpiA [K03767; EC 5.2.1.8]

The pathway described above: Viral life cycle - HIV-1 - Mycobacterium tuberculosis variant africanum
KEGG pathway maf03250
Class: Genetic Information Processing > Information processing in viruses
